bin.1.orig (franciscozorrilla/metaGEM): Lipids
Organism: an organism or community that the file does not name
5 reactions and 2 genes.
The model file names no subsystems; reactions are grouped by the subsystem or pathway that their identifiers have in BiGG, VMH, KEGG or MetaCyc, so a group may be only a fragment of its pathway.

reaction | equation | compartment | EC | gene rule | PMID
Acetyl CoA C acyltransferase  decanoyl CoA | Acetyl-CoA + Decanoyl CoA <-> 3-Oxododecanoyl-CoA + CoA | cytosol | 2.3.1.16 | - | -
Acetyl CoA C acyltransferase  dodecanoyl CoA | Acetyl-CoA + Dodecanoyl CoA n C120CoA <-> 3-Oxotetradecanoyl-CoA + CoA | cytosol | - | - | -
Acyl CoA dehydrogenase  2 methylbutnoyl CoA | O2 + 2 2-Methylbutanoyl-CoA -> 2 H2O + 2 Trans-2-Methylbut-2-enoyl-CoA | cytosol | 1.3.99.2 | NODE_5423_length_1332_cov_2_145654 | -
Acyl CoA dehydrogenase  decanoyl CoA | NAD+ + Decanoyl CoA <-> Trans-Dec-2-enoyl-CoA + H+ + NADH | cytosol | 1.1.1, 1.3.99.3 | NODE_3106_length_1802_cov_2_404694 or NODE_5423_length_1332_cov_2_145654 | -
Acyl CoA dehydrogenase  dodecanoyl CoA | NAD+ + Dodecanoyl CoA n C120CoA <-> H+ + NADH + Trans Dodec 2 enoyl CoA | cytosol | - | NODE_3106_length_1802_cov_2_404694 or NODE_5423_length_1332_cov_2_145654 | -